Metabolic pathways - Streptomyces akebiae (part 6 of 9)
KEGG pathway sakb01100
Organism: Streptomyces akebiae (Prokaryotes > Bacteria > Actinomycetota > Streptomyces)
The steps and any description are KEGG's general ones. This genome's genes are matched to them by orthology.

Further reactions
D-Galactonate <=> 2-Dehydro-3-deoxy-D-galactonate. D-Galactonate <=> 2-Dehydro-3-deoxy-D-galactonate + H2O (R03033, EC 4.2.1.6). Catalysed by galactonate dehydratase: dgoD (K1J60_00490), dgoD (K1J60_04350), K1J60_31255.
O-Phospho-L-serine <=> N-[(2S)-2-Amino-2-carboxyethyl]-L-glutamate. O-Phospho-L-serine + L-Glutamate <=> N-[(2S)-2-Amino-2-carboxyethyl]-L-glutamate + Orthophosphate (R11705, EC 2.5.1.140). Catalysed by N-(2-amino-2-carboxyethyl)-L-glutamate synthase: sbnA (K1J60_10200).
Thiamin monophosphate <=> Thiamine. Thiamin monophosphate + H2O <=> Thiamine + Orthophosphate (R02135, EC 3.1.3.100). Catalysed by ribosome biogenesis GTPase / thiamine phosphate phosphatase: rsgA (K1J60_09920), rsgA (K1J60_14755).
2-trans,6-trans-Farnesal <=> Farnesoic acid. 2-trans,6-trans-Farnesal + NAD+ + H2O <=> Farnesoic acid + NADH + H+ (R08146, EC 1.2.1.3). Catalysed by aldehyde dehydrogenase (NAD+): K1J60_03335, K1J60_04620, K1J60_08945, K1J60_08995, K1J60_09485, K1J60_16125, K1J60_18840, K1J60_20525, K1J60_31850, K1J60_35710, K1J60_42475.
(S)-Malate <=> Glyoxylate. (S)-Malate + CoA <=> Acetyl-CoA + H2O + Glyoxylate (R00472, EC 2.3.3.9). Catalysed by malate synthase: aceB (K1J60_09280).
Maleic acid <=> Fumarate (R01087, EC 5.2.1.1). Catalysed by maleate isomerase: K1J60_27755.
L-Threonine <=> 2-Oxobutanoate. L-Threonine <=> 2-Oxobutanoate + Ammonia (R00996, EC 4.3.1.19). Catalysed by threonine dehydratase: K1J60_02025, ilvA.
(Gal)1 (GlcNAc)2 (S)1 <=> (Gal)1 (GlcNAc)1 (S)1. G13074 + H2O <=> G01391 + N-Acetyl-D-glucosamine (R07809, EC 3.2.1.52). Catalysed by hexosaminidase: K1J60_16355, K1J60_27195, K1J60_28000.
(Gal)1 (GlcNAc)2 (S)2 <=> (Gal)1 (GlcNAc)1 (S)1. G13073 + H2O <=> G01391 + N-Acetyl-D-glucosamine 6-sulfate (R07810, EC 3.2.1.52). Catalysed by hexosaminidase: K1J60_16355, K1J60_27195, K1J60_28000.
S-Adenosyl-L-homocysteine <=> S-Ribosyl-L-homocysteine. S-Adenosyl-L-homocysteine + H2O <=> S-Ribosyl-L-homocysteine + Adenine (R00194, EC 3.2.2.9). Catalysed by adenosylhomocysteine nucleosidase: K1J60_25305.
L-Cystathionine <=> L-Cysteine. L-Cystathionine + H2O <=> L-Cysteine + Ammonia + 2-Oxobutanoate (R01001, EC 4.4.1.1). Catalysed by cystathionine gamma-lyase: K1J60_22115.
7,8-Dihydroneopterin 3'-triphosphate <=> 6-Pyruvoyltetrahydropterin. 7,8-Dihydroneopterin 3'-triphosphate <=> 6-Pyruvoyltetrahydropterin + Triphosphate (R04286, EC 4.2.3.12). Catalysed by 6-pyruvoyltetrahydropterin/6-carboxytetrahydropterin synthase: K1J60_08055.
N-Acetyl-D-mannosamine 6-phosphate <=> N-Acetylneuraminate 9-phosphate. N-Acetylneuraminate 9-phosphate + Orthophosphate <=> N-Acetyl-D-mannosamine 6-phosphate + Phosphoenolpyruvate + H2O (R04435, EC 2.5.1.56). Catalysed by N-acetylneuraminate synthase: K1J60_16260.
Very-long-chain acyl-CoA <=> Very-long-chain alpha-carboxyacyl-CoA. ATP + Very-long-chain acyl-CoA + HCO3- <=> ADP + Orthophosphate + Very-long-chain alpha-carboxyacyl-CoA (R13256, EC 6.4.1.-). Catalysed by acetyl-CoA/propionyl-CoA/long-chain acyl-CoA carboxylase, biotin carboxylase, biotin carboxyl carrier protein: K1J60_16075; propionyl-CoA/long-chain acyl-CoA carboxylase carboxyl transferase subunit: K1J60_16055; acyl-CoA carboxylase epsilon subunit: K1J60_16060.
(2R)-O-Phospho-3-sulfolactate <=> (2R)-3-Sulfolactate. (2R)-O-Phospho-3-sulfolactate + H2O <=> (2R)-3-Sulfolactate + Orthophosphate (R05789, EC 3.1.3.71). Catalysed by 2-phosphosulfolactate phosphatase: K1J60_01695.
(2R)-3-Sulfolactate <=> 3-Sulfopyruvate. (2R)-3-Sulfolactate + NAD+ <=> 3-Sulfopyruvate + NADH + H+ (R07136, EC 1.1.1.37). Catalysed by malate dehydrogenase: K1J60_16585.
L-Arginine <=> L-Ornithine + Urea. L-Arginine + H2O <=> L-Ornithine + Urea (R00551, EC 3.5.3.1). Catalysed by arginase: K1J60_07660.
3-Oxopropanoate <=> Acetyl-CoA. 3-Oxopropanoate + CoA + NAD+ <=> Acetyl-CoA + CO2 + NADH + H+ (R00705, EC 1.2.1.18, 1.2.1.27). Catalysed by malonate-semialdehyde dehydrogenase (acetylating) / methylmalonate-semialdehyde dehydrogenase: mmsA (K1J60_28530), K1J60_41260.
3-Oxopropanoate <=> Acetyl-CoA. 3-Oxopropanoate + CoA + NADP+ <=> Acetyl-CoA + CO2 + NADPH + H+ (R00706, EC 1.2.1.18). Catalysed by malonate-semialdehyde dehydrogenase (acetylating) / methylmalonate-semialdehyde dehydrogenase: mmsA, K1J60_41260.
LysW-L-glutamate <=> LysW-L-glutamyl 5-phosphate. LysW-L-glutamate + ATP <=> LysW-L-glutamyl 5-phosphate + ADP (R10930, EC 2.7.2.19). Catalysed by [amino group carrier protein]-L-2-aminoadipate/L-glutamate 6-kinase: K1J60_19060.
LysW-L-glutamyl 5-phosphate <=> LysW-L-glutamate 5-semialdehyde. LysW-L-glutamyl 5-phosphate + NADPH + H+ <=> LysW-L-glutamate 5-semialdehyde + NADP+ + Orthophosphate (R10931, EC 1.2.1.106). Catalysed by [amino group carrier protein]-6-phospho-L-2-aminoadipate/5-phospho-L-glutamate reductase: argC.
p-Cumate <=> cis-2,3-Dihydroxy-2,3-dihydro-p-cumate. p-Cumate + Oxygen + NADH + H+ <=> cis-2,3-Dihydroxy-2,3-dihydro-p-cumate + NAD+ (R05247, EC 1.14.12.25). Catalysed by p-cumate 2,3-dioxygenase subunit alpha: K1J60_04505; p-cumate 2,3-dioxygenase subunit beta: K1J60_04500.
Cyclohexane-1-carboxylate <=> Cyclohexane-1-carbonyl-CoA. Cyclohexane-1-carboxylate + CoA + ATP <=> Cyclohexane-1-carbonyl-CoA + AMP + Diphosphate (R05620, EC 6.2.1.-). Catalysed by cyclohexanecarboxylate-CoA ligase: K1J60_19075.
(GalNAc)2 (GlcA)1 (S)1 <=> DWA-2. G13043 + H2O <=> DWA-2 + N-Acetylgalactosamine (R07824, EC 3.2.1.35). Catalysed by hyaluronoglucosaminidase: K1J60_38705.
dTDP-3-methyl-4-oxo-2,6-dideoxy-D-glucose <=> dTDP-3-methyl-4-oxo-2,6-dideoxy-L-allose (R08934, EC 5.1.3.-). Catalysed by 5-epimerase: K1J60_45130.
dTDP-4-oxo-2,6-dideoxy-D-allose <=> dTDP-4-oxo-2,6-dideoxy-L-mannose (R06433, EC 5.1.3.-). Catalysed by 5-epimerase: K1J60_45130.
3-Aminopropanal <=> beta-Alanine. 3-Aminopropanal + NAD+ + H2O <=> beta-Alanine + NADH + H+ (R00904, EC 1.2.1.3). Catalysed by aldehyde dehydrogenase (NAD+): K1J60_03335, K1J60_04620, K1J60_08945, K1J60_08995, K1J60_09485, K1J60_16125, K1J60_18840, K1J60_20525, K1J60_31850, K1J60_35710, K1J60_42475.
L-Aspartate <=> (2S)-2-Nitrobutanedioate. L-Aspartate + 3 NADPH + 3 H+ + 3 Oxygen <=> (2S)-2-Nitrobutanedioate + 3 NADP+ + 4 H2O (R12907, EC 1.14.13.248). Catalysed by L-aspartate N-monooxygenase (nitrosuccinate-forming): K1J60_31690, K1J60_34185.
(2S)-2-Nitrobutanedioate <=> Nitrite. (2S)-2-Nitrobutanedioate <=> Fumarate + Nitrite (R12947, EC 4.3.99.5). Catalysed by nitrosuccinate lyase: K1J60_34180.
8-Amino-7-(carboxyamino)nonanoate <=> Dethiobiotin. 8-Amino-7-(carboxyamino)nonanoate + ATP <=> Dethiobiotin + ADP + Orthophosphate (R12934, EC 6.3.3.3). Catalysed by dethiobiotin synthetase: bioD.
UDP-N-acetyl-alpha-D-glucosamine <=> UDP-N-acetyl-2-amino-2-deoxy-D-glucuronate. UDP-N-acetyl-alpha-D-glucosamine + 2 NAD+ + H2O <=> UDP-N-acetyl-2-amino-2-deoxy-D-glucuronate + 2 NADH + 2 H+ (R00421, EC 1.1.1.136). Catalysed by UDP-N-acetyl-D-glucosamine dehydrogenase: K1J60_16875, K1J60_30350.
Decaprenol phosphate + UDP-N-acetyl-D-glucosamine <=> GlcNAc-pyrophosphoryldecaprenol. UDP-N-acetyl-D-glucosamine + Decaprenol phosphate <=> UMP + GlcNAc-pyrophosphoryldecaprenol (R12075, EC 2.7.8.35). Catalysed by UDP-GlcNAc:undecaprenyl-phosphate/decaprenyl-phosphate GlcNAc-1-phosphate transferase: K1J60_14090, K1J60_20085.
1D-myo-Inositol 3-phosphate <=> myo-Inositol. 1D-myo-Inositol 3-phosphate + H2O <=> myo-Inositol + Orthophosphate (R01187, EC 3.1.3.25). Catalysed by myo-inositol-1(or 4)-monophosphatase: K1J60_11565.
gamma-Glutamyl-gamma-aminobutyraldehyde <=> 4-(L-gamma-Glutamylamino)butanoate. gamma-Glutamyl-gamma-aminobutyraldehyde + NAD+ + H2O <=> 4-(L-gamma-Glutamylamino)butanoate + NADH + H+ (R07417, EC 1.2.1.99). Catalysed by 4-(gamma-glutamylamino)butanal dehydrogenase: K1J60_02980.
gamma-Glutamyl-gamma-aminobutyraldehyde <=> 4-(L-gamma-Glutamylamino)butanoate. gamma-Glutamyl-gamma-aminobutyraldehyde + NADP+ + H2O <=> 4-(L-gamma-Glutamylamino)butanoate + NADPH + H+ (R07418, EC 1.2.1.99). Catalysed by 4-(gamma-glutamylamino)butanal dehydrogenase: K1J60_02980.
L-Tyrosine <=> 3,4-Dihydroxy-L-phenylalanine. L-Tyrosine + Oxygen <=> 3,4-Dihydroxy-L-phenylalanine + H2O (R00731, EC 1.14.18.1). Catalysed by tyrosinase: K1J60_28645, K1J60_43135.
1-Acyl-sn-glycerol 3-phosphate <=> Phosphatidate. Phosphatidate + CoA <=> 1-Acyl-sn-glycerol 3-phosphate + Acyl-CoA (R02241, EC 2.3.1.51). Catalysed by 1-acyl-sn-glycerol-3-phosphate acyltransferase: K1J60_33055, K1J60_35385, K1J60_36545, K1J60_38275.
1,2-Diacyl-sn-glycerol <=> Triacylglycerol. Triacylglycerol + CoA <=> 1,2-Diacyl-sn-glycerol + Acyl-CoA (R02251, EC 2.3.1.20). Catalysed by wax synthase / diacylglycerol O-acyltransferase: K1J60_04175.
2-Hydroxy-5-methyl-1-naphthoate <=> 2,7-Dihydroxy-5-methyl-1-naphthoate. 2-Hydroxy-5-methyl-1-naphthoate + 2 Reduced ferredoxin + 2 H+ + Oxygen <=> 2,7-Dihydroxy-5-methyl-1-naphthoate + 2 Oxidized ferredoxin + H2O (R10796, EC 1.14.15.31). Catalysed by 2-hydroxy-5-methyl-1-naphthoate 7-hydroxylase: K1J60_10440.
(S)-beta-Tyrosyl-[pcp] <=> (S)-3-Chloro-beta-tyrosyl-[pcp]. (S)-beta-Tyrosyl-[pcp] + FADH2 + Cl- + Oxygen + H+ <=> (S)-3-Chloro-beta-tyrosyl-[pcp] + FAD + 2 H2O (R11368, EC 1.14.19.-). Catalysed by FAD-dependent halogenase: K1J60_39795; flavin reductase: K1J60_42520.
dTDP-3-oxo-4,6-dideoxy-D-glucose <=> dTDP-3-amino-3,4,6-trideoxy-D-glucose. dTDP-3-oxo-4,6-dideoxy-D-glucose + L-Glutamate <=> dTDP-3-amino-3,4,6-trideoxy-D-glucose + 2-Oxoglutarate (R06426, EC 2.6.1.106). Catalysed by dTDP-3-amino-2,3,6-trideoxy-4-keto-D-glucose/dTDP-3-amino-3,4,6-trideoxy-alpha-D-glucose/dTDP-2,6-dideoxy-D-kanosamine transaminase: K1J60_45155.
dTDP-3-oxo-2,6-dideoxy-D-glucose <=> dTDP-2,6-dideoxy-D-kanosamine (R08928). Catalysed by dTDP-3-amino-2,3,6-trideoxy-4-keto-D-glucose/dTDP-3-amino-3,4,6-trideoxy-alpha-D-glucose/dTDP-2,6-dideoxy-D-kanosamine transaminase: K1J60_45155.
cis-4-Hydroxy-D-proline <=> 1-Pyrroline-4-hydroxy-2-carboxylate. cis-4-Hydroxy-D-proline + Acceptor <=> 1-Pyrroline-4-hydroxy-2-carboxylate + Reduced acceptor (R11428, EC 1.5.99.-). Catalysed by D-hydroxyproline dehydrogenase subunit beta: K1J60_05080; D-hydroxyproline dehydrogenase subunit alpha: K1J60_05090.
1-Pyrroline-4-hydroxy-2-carboxylate <=> 2,5-Dioxopentanoate. 1-Pyrroline-4-hydroxy-2-carboxylate + H2O <=> 2,5-Dioxopentanoate + Ammonia (R02280, EC 3.5.4.22). Catalysed by 1-pyrroline-4-hydroxy-2-carboxylate deaminase: K1J60_05095.
2,5-Dioxopentanoate <=> 2-Oxoglutarate. 2,5-Dioxopentanoate + NADP+ + H2O <=> 2-Oxoglutarate + NADPH + H+ (R00264, EC 1.2.1.3). Catalysed by aldehyde dehydrogenase (NAD+): K1J60_03335, K1J60_04620, K1J60_08945, K1J60_08995, K1J60_09485, K1J60_16125, K1J60_18840, K1J60_20525, K1J60_31850, K1J60_35710, K1J60_42475.
delta-Carotene <=> alpha-Carotene (R06962, EC 5.5.1.19). Catalysed by lycopene beta-cyclase: K1J60_01180.
Prephenate <=> 3-(4-Hydroxyphenyl)pyruvate. Prephenate + NAD+ <=> 3-(4-Hydroxyphenyl)pyruvate + CO2 + NADH + H+ (R01728, EC 1.3.1.12). Catalysed by prephenate dehydrogenase: K1J60_35365.
Benzyl alcohol <=> Benzaldehyde. Benzyl alcohol + NAD+ <=> Benzaldehyde + NADH + H+ (R01763, EC 1.1.1.90). Catalysed by aryl-alcohol dehydrogenase: K1J60_02655, K1J60_03700, K1J60_03750, K1J60_04625.
Pectin <=> Pectate. Pectin + n H2O <=> n Methanol + Pectate (R02362, EC 3.1.1.11). Catalysed by pectinesterase: K1J60_34585, K1J60_34605, K1J60_38445.
(R)-2-Aza-beta-tyrosyl-[pcp] <=> (R)-2-Aza-3-chloro-beta-tyrosyl-[pcp]. (R)-2-Aza-beta-tyrosyl-[pcp] + FADH2 + Cl- + Oxygen + H+ <=> (R)-2-Aza-3-chloro-beta-tyrosyl-[pcp] + FAD + 2 H2O (R11393, EC 1.14.19.-). Catalysed by FAD-dependent halogenase: K1J60_39795; flavin reductase: K1J60_42520.
dTDP-3-amino-3,6-dideoxy-D-glucose <=> dTDP-D-mycaminose. dTDP-3-amino-3,6-dideoxy-D-glucose + 2 S-Adenosyl-L-methionine <=> dTDP-D-mycaminose + 2 S-Adenosyl-L-homocysteine + 2 H+ (R06439, EC 2.1.1.235). Catalysed by dTDP-3-amino-3,6-dideoxy-alpha-D-glucopyranose N,N-dimethyltransferase: K1J60_45145.
L-Arogenate <=> L-Phenylalanine. L-Arogenate <=> L-Phenylalanine + H2O + CO2 (R00691, EC 4.2.1.51). Catalysed by prephenate dehydratase: pheA.
N-Acetyl-D-mannosamine <=> N-Acetylneuraminate. N-Acetylneuraminate + Orthophosphate <=> N-Acetyl-D-mannosamine + Phosphoenolpyruvate + H2O (R01804, EC 2.5.1.56). Catalysed by N-acetylneuraminate synthase: K1J60_16260.
L-Glutamate 5-semialdehyde <=> L-Glutamate. L-Glutamate 5-semialdehyde + NADP+ + H2O <=> L-Glutamate + NADPH + H+ (R13148, EC 1.2.1.88). Catalysed by 1-pyrroline-5-carboxylate dehydrogenase: pruA (K1J60_13110).
Hexadecanoic acid <=> Palmitoyl-CoA. ATP + Hexadecanoic acid + CoA <=> AMP + Palmitoyl-CoA + Diphosphate (R01280, EC 6.2.1.3). Catalysed by long-chain-fatty-acid---CoA ligase: K1J60_01750, K1J60_01990, K1J60_07315, K1J60_08695, K1J60_17955, K1J60_28555, K1J60_29420, K1J60_33000, K1J60_38910, K1J60_42400, K1J60_42645.
Ubiquinone + NADH + H+ => Ubiquinol + NAD+. Ubiquinone + NADH + H+ + 4 H+ <=> Ubiquinol + NAD+ + 4 H+ (R11945, EC 7.1.1.2). Catalysed by NADH-quinone oxidoreductase subunit E: nuoE (K1J60_17835); NADH-quinone oxidoreductase subunit F: K1J60_07280, nuoF (K1J60_17830); NADH-quinone oxidoreductase subunit G: K1J60_17825; NADH-quinone oxidoreductase subunit H: K1J60_17590, nuoH (K1J60_17820); NADH-quinone oxidoreductase subunit I: K1J60_17585, nuoI (K1J60_17815); NADH-quinone oxidoreductase subunit J: K1J60_17810; NADH-quinone oxidoreductase subunit K: nuoK (K1J60_17575), nuoK (K1J60_17805); NADH-quinone oxidoreductase subunit L: K1J60_17570, nuoL (K1J60_17800); NADH-quinone oxidoreductase subunit M: K1J60_17565, K1J60_17795; NADH-quinone oxidoreductase subunit N: K1J60_17560, nuoN (K1J60_17790).
D-Ribose 5-phosphate <=> 5-Phospho-alpha-D-ribose 1-diphosphate. ATP + D-Ribose 5-phosphate <=> AMP + 5-Phospho-alpha-D-ribose 1-diphosphate (R01049, EC 2.7.6.1). Catalysed by ribose-phosphate pyrophosphokinase: K1J60_02675, K1J60_26070.
D-Ribose 5-phosphate + D-Glyceraldehyde 3-phosphate + L-Glutamine <=> Pyridoxal phosphate. D-Ribose 5-phosphate + D-Glyceraldehyde 3-phosphate + L-Glutamine <=> Pyridoxal phosphate + L-Glutamate + 3 H2O + Orthophosphate (R10089, EC 4.3.3.6). Catalysed by pyridoxal 5'-phosphate synthase pdxS subunit: pdxS (K1J60_36815); pyridoxal 5'-phosphate synthase pdxT subunit: pdxT (K1J60_36820).
2-Oxoadipate <=> Glutaryl-CoA. 2-Oxoadipate + CoA + NAD+ <=> Glutaryl-CoA + CO2 + NADH + H+ (R01933, EC 1.2.1.-). Catalysed by dihydrolipoyl dehydrogenase: lpdA.
3-Dehydroshikimate <=> 3,4-Dihydroxybenzoate. 3-Dehydroshikimate <=> 3,4-Dihydroxybenzoate + H2O (R01627, EC 4.2.1.118). Catalysed by 3-dehydroshikimate dehydratase: K1J60_06790.
Malonyl-[acyl-carrier protein] + Hexadecanoyl-[acp] <=> 3-Oxostearoyl-[acp]. Hexadecanoyl-[acp] + Malonyl-[acyl-carrier protein] <=> 3-Oxostearoyl-[acp] + Acyl-carrier protein + CO2 (R07762, EC 2.3.1.179). Catalysed by 3-oxoacyl-[acyl-carrier-protein] synthase II: K1J60_14235, fabF, K1J60_34210.
3-Oxostearoyl-[acp] <=> (3R)-3-Hydroxyoctadecanoyl-[acyl-carrier protein]. 3-Oxostearoyl-[acp] + NADPH + H+ <=> (3R)-3-Hydroxyoctadecanoyl-[acyl-carrier protein] + NADP+ (R07763, EC 1.1.1.100). Catalysed by 3-oxoacyl-[acyl-carrier protein] reductase: K1J60_08750, K1J60_08785, K1J60_08885, K1J60_12035, fabG, K1J60_34935, K1J60_39345, K1J60_44765.
Retinol <=> Retinal. Retinol + NAD+ <=> Retinal + NADH + H+ (R02124, EC 1.1.1.1). Catalysed by S-(hydroxymethyl)glutathione dehydrogenase / alcohol dehydrogenase: K1J60_31930, K1J60_35715; alcohol dehydrogenase, propanol-preferring: adhP (K1J60_01050), K1J60_28490, K1J60_38930.
CoA <=> Acyl-carrier protein. CoA + Apo-[acyl-carrier protein] <=> Adenosine 3',5'-bisphosphate + Acyl-carrier protein (R01625, EC 2.7.8.7, 2.7.8.-). Catalysed by holo-[acyl-carrier protein] synthase: K1J60_17055; enterobactin synthetase component D / holo-[acyl-carrier protein] synthase: K1J60_06620; 4'-phosphopantetheinyl transferase: K1J60_44825.
Acyl-carrier protein <=> Pantetheine 4'-phosphate. Acyl-carrier protein + H2O <=> Pantetheine 4'-phosphate + Apo-[acyl-carrier protein] (R01623, EC 3.1.4.14). Catalysed by [acyl-carrier-protein] phosphodiesterase: K1J60_06625.
Hexadecanoyl-[acp] <=> Hexadecenoyl-[acyl-carrier protein]. Hexadecanoyl-[acp] + 2 Reduced ferredoxin + Oxygen + 2 H+ <=> Hexadecenoyl-[acyl-carrier protein] + 2 Oxidized ferredoxin + 2 H2O (R08161, EC 1.14.19.2). Catalysed by acyl-[acyl-carrier protein] desaturase: K1J60_05530.
Acetoacetyl-CoA <=> Acetoacetate. ATP + Acetoacetate + CoA <=> AMP + Diphosphate + Acetoacetyl-CoA (R01357, EC 6.2.1.16). Catalysed by acetoacetyl-CoA synthetase: K1J60_37465.
Acetoacetyl-CoA <=> (S)-3-Hydroxybutanoyl-CoA. (S)-3-Hydroxybutanoyl-CoA + NADP+ <=> Acetoacetyl-CoA + NADPH + H+ (R01976, EC 1.1.1.157). Catalysed by 3-hydroxybutyryl-CoA dehydrogenase: K1J60_03110, K1J60_07735, K1J60_08975, K1J60_13980, K1J60_21705, K1J60_36410, K1J60_38825, K1J60_38885.
(S)-3-Hydroxybutanoyl-CoA <=> (R)-3-Hydroxybutanoyl-CoA (R03276, EC 5.1.2.3). Catalysed by 3-hydroxyacyl-CoA dehydrogenase / enoyl-CoA hydratase / 3-hydroxybutyryl-CoA epimerase: K1J60_05470.
Butanoyl-CoA <=> Crotonoyl-CoA. Butanoyl-CoA + NADP+ <=> Crotonoyl-CoA + NADPH + H+ (R09738, EC 1.3.1.86). Catalysed by crotonyl-CoA reductase: ccrA (K1J60_07745).
3-Oxopropanoate <=> beta-Alanine. beta-Alanine + 2-Oxoglutarate <=> 3-Oxopropanoate + L-Glutamate (R00908, EC 2.6.1.19, 2.6.1.55). Catalysed by 4-aminobutyrate aminotransferase: K1J60_03400, K1J60_07930; 4-aminobutyrate aminotransferase / (S)-3-amino-2-methylpropionate transaminase / 5-aminovalerate transaminase: gabT; taurine---2-oxoglutarate transaminase: K1J60_19575.
Propanoyl-CoA <=> Propanoyl phosphate. Propanoyl-CoA + Orthophosphate <=> Propanoyl phosphate + CoA (R00921, EC 2.3.1.8). Catalysed by phosphate acetyltransferase: pta.
Methylmalonate <=> (R)-Methylmalonyl-CoA. Methylmalonate + CoA + ATP <=> (R)-Methylmalonyl-CoA + AMP + Diphosphate (R03383, EC 6.2.1.-). Catalysed by malonyl-CoA/methylmalonyl-CoA synthetase: K1J60_31030.
Propanoyl-CoA <=> 2-Methylacetoacetyl-CoA. Propanoyl-CoA + Acetyl-CoA <=> CoA + 2-Methylacetoacetyl-CoA (R00927, EC 2.3.1.16). Catalysed by acetyl-CoA acyltransferase: K1J60_31800, K1J60_33590, K1J60_03710, K1J60_10820, K1J60_37865.
Propanoyl-CoA <=> Enzyme N6-(S-propyldihydrolipoyl)lysine. Propanoyl-CoA + Enzyme N6-(dihydrolipoyl)lysine <=> CoA + Enzyme N6-(S-propyldihydrolipoyl)lysine (R10998, EC 2.3.1.168). Catalysed by 2-oxoisovalerate dehydrogenase E2 component (dihydrolipoyl transacylase): K1J60_03090, K1J60_21610, K1J60_21680.
2-Chloro-3-oxoadipate <=> 2,5-Dichloro-4-oxohex-2-enedioate. 2,5-Dichloro-4-oxohex-2-enedioate + 2 NADH + 2 H+ <=> 2-Chloro-3-oxoadipate + Hydrochloric acid + 2 NAD+ (R06848, EC 1.3.1.32). Catalysed by maleylacetate reductase: K1J60_04450, K1J60_04880.
Fumarate <=> L-Aspartate. L-Aspartate <=> Fumarate + Ammonia (R00490, EC 4.3.1.1). Catalysed by aspartate ammonia-lyase: aspA (K1J60_03315), aspA (K1J60_41625).
L-Glutamate <=> L-Glutamine. L-Glutamine + H2O <=> L-Glutamate + Ammonia (R00256, EC 3.5.1.2, 6.3.5.5). Catalysed by glutaminase: K1J60_41630; carbamoyl-phosphate synthase large subunit: carB; carbamoyl-phosphate synthase small subunit: carA; phosphoribosylformylglycinamidine synthase subunit PurQ / glutaminase: purQ.
L-Glutamate <=> D-Glutamate (R00260, EC 5.1.1.3). Catalysed by glutamate racemase: K1J60_41190.
2-Oxoglutarate <=> L-Glutamate. 2 L-Glutamate + NADP+ <=> L-Glutamine + 2-Oxoglutarate + NADPH + H+ (R00114, EC 1.4.1.13). Catalysed by glutamate synthase (NADPH) large chain: gltB; glutamate synthase (NADPH) small chain: K1J60_33560, K1J60_33925.
L-Glutamate <=> (S)-1-Pyrroline-5-carboxylate. (S)-1-Pyrroline-5-carboxylate + NAD+ + 2 H2O <=> L-Glutamate + NADH + H+ (R00707, EC 1.2.1.88). Catalysed by 1-pyrroline-5-carboxylate dehydrogenase: pruA.
2-Oxoglutarate <=> L-Glutamate. L-Glutamate + NAD+ + H2O <=> 2-Oxoglutarate + Ammonia + NADH + H+ (R00243, EC 1.4.1.2, 1.4.1.3). Catalysed by glutamate dehydrogenase (NAD(P)+): K1J60_05240, K1J60_19070; glutamate dehydrogenase: K1J60_26875.
Glycine + 2-Oxoglutarate <=> Glyoxylate + L-Glutamate. Glycine + H2O + Oxygen <=> Glyoxylate + Ammonia + Hydrogen peroxide (R00366, EC 1.4.3.3). Catalysed by D-amino-acid oxidase: K1J60_05430.
Glyoxylate <=> 2-Hydroxy-3-oxopropanoate. 2 Glyoxylate <=> 2-Hydroxy-3-oxopropanoate + CO2 (R00013, EC 4.1.1.47). Catalysed by tartronate-semialdehyde synthase: gcl (K1J60_09420).
(4R)-4-Hydroxy-2-oxoglutarate <=> L-erythro-4-Hydroxyglutamate. L-erythro-4-Hydroxyglutamate + 2-Oxoglutarate <=> (4R)-4-Hydroxy-2-oxoglutarate + L-Glutamate (R05052, EC 2.6.1.1). Catalysed by aspartate aminotransferase: K1J60_17470, K1J60_19080.
L-erythro-4-Hydroxyglutamate <=> L-1-Pyrroline-3-hydroxy-5-carboxylate. L-1-Pyrroline-3-hydroxy-5-carboxylate + NAD+ + 2 H2O <=> L-erythro-4-Hydroxyglutamate + NADH + H+ (R04444, EC 1.2.1.88). Catalysed by 1-pyrroline-5-carboxylate dehydrogenase: pruA.
L-erythro-4-Hydroxyglutamate <=> L-1-Pyrroline-3-hydroxy-5-carboxylate. L-1-Pyrroline-3-hydroxy-5-carboxylate + NADP+ + 2 H2O <=> L-erythro-4-Hydroxyglutamate + NADPH + H+ (R04445, EC 1.2.1.88). Catalysed by 1-pyrroline-5-carboxylate dehydrogenase: pruA.
L-erythro-4-Hydroxyglutamate <=> L-4-Hydroxyglutamate semialdehyde. L-erythro-4-Hydroxyglutamate + NADH + H+ <=> L-4-Hydroxyglutamate semialdehyde + NAD+ + H2O (R05051, EC 1.2.1.88). Catalysed by 1-pyrroline-5-carboxylate dehydrogenase: pruA.
Glyoxylate <=> Glycolate. Glycolate + Acceptor <=> Glyoxylate + Reduced acceptor (R00476, EC 1.1.99.14). Catalysed by glycolate dehydrogenase FAD-linked subunit: K1J60_27285.
Hydroxypyruvate <=> 2-Hydroxy-3-oxopropanoate (R01394, EC 5.3.1.22). Catalysed by hydroxypyruvate isomerase: K1J60_00105, K1J60_09410.
Glycine <=> L-2-Amino-3-oxobutanoic acid. Acetyl-CoA + Glycine <=> CoA + L-2-Amino-3-oxobutanoic acid (R00371, EC 2.3.1.29). Catalysed by glycine C-acetyltransferase: K1J60_05200.
Glycine <=> L-Threonine. L-Threonine <=> Glycine + Acetaldehyde (R00751, EC 4.1.2.48). Catalysed by threonine aldolase: K1J60_40915.
L-Threonine <=> L-2-Amino-3-oxobutanoic acid. L-Threonine + NAD+ <=> L-2-Amino-3-oxobutanoic acid + NADH + H+ (R01465, EC 1.1.1.103). Catalysed by threonine 3-dehydrogenase: tdh (K1J60_05205).
Ammonia <=> Carbamoyl phosphate. ATP + Ammonia + HCO3- <=> ADP + Carbamoyl phosphate + H2O (R00150, EC 2.7.2.2). Catalysed by carbamate kinase: K1J60_01075.
(S)-Lactate <=> Acetate. (S)-Lactate + Oxygen <=> Acetate + CO2 + H2O (R00319, EC 1.13.12.4). Catalysed by lactate 2-monooxygenase: K1J60_02495.
Acetate <=> Acetyl-CoA. ATP + Acetate + CoA <=> ADP + Acetyl-CoA + Orthophosphate (R00229, EC 6.2.1.13). Catalysed by acetate---CoA ligase (ADP-forming): K1J60_24820.
Acetate <=> Acetyl adenylate. ATP + Acetate <=> Diphosphate + Acetyl adenylate (R00316, EC 6.2.1.1). Catalysed by acetyl-CoA synthetase: K1J60_09435, acs, acsA, K1J60_44085, K1J60_44175.
Acetyl adenylate <=> Acetyl-CoA. Acetyl adenylate + CoA <=> AMP + Acetyl-CoA (R00236, EC 6.2.1.1). Catalysed by acetyl-CoA synthetase: K1J60_09435, acs, acsA, K1J60_44085, K1J60_44175.
Acetaldehyde <=> Acetate. Acetaldehyde + NAD+ + H2O <=> Acetate + NADH + H+ (R00710, EC 1.2.1.3). Catalysed by aldehyde dehydrogenase (NAD+): K1J60_03335, K1J60_04620, K1J60_08945, K1J60_08995, K1J60_09485, K1J60_16125, K1J60_18840, K1J60_20525, K1J60_31850, K1J60_35710, K1J60_42475.
Acetaldehyde <=> Acetate. Acetaldehyde + NADP+ + H2O <=> Acetate + NADPH + H+ (R00711, EC 1.2.1.-). Catalysed by aldehyde dehydrogenase: K1J60_39810.
Acetyl phosphate <=> Acetate. Acetyl phosphate + H2O <=> Acetate + Orthophosphate (R00317, EC 3.6.1.7). Catalysed by acylphosphatase: K1J60_12810.
Pyruvate <=> Acetyl-CoA. Acetyl-CoA + Formate <=> CoA + Pyruvate (R00212, EC 2.3.1.54). Catalysed by formate C-acetyltransferase: pflB (K1J60_01070).
Pyruvate <=> L-Cysteine. L-Cysteine + H2O <=> Hydrogen sulfide + Pyruvate + Ammonia (R00782, EC 4.4.1.1, 4.4.1.28). Catalysed by cystathionine gamma-lyase: K1J60_22115; L-cysteine desulfidase: K1J60_41140.
L-Cystine <=> Thiocysteine. L-Cystine + H2O <=> Pyruvate + Ammonia + Thiocysteine (R02408, EC 4.4.1.1). Catalysed by cystathionine gamma-lyase: K1J60_22115.
L-Cysteate <=> 3-Sulfopyruvate. L-Cysteate + 2-Oxoglutarate <=> 3-Sulfopyruvate + L-Glutamate (R02433, EC 2.6.1.1). Catalysed by aspartate aminotransferase: K1J60_17470, K1J60_19080.
D-Alanine <=> D-Alanyl-D-alanine. ATP + 2 D-Alanine <=> ADP + Orthophosphate + D-Alanyl-D-alanine (R01150, EC 6.3.2.4). Catalysed by D-alanine-D-alanine ligase: K1J60_12910.
Pyruvate <=> Mercaptopyruvate. Mercaptopyruvate + Thioredoxin <=> Hydrogen sulfide + Pyruvate + Thioredoxin disulfide (R03105, EC 2.8.1.2). Catalysed by thiosulfate/3-mercaptopyruvate sulfurtransferase: K1J60_11590, K1J60_23685.
Pyruvate <=> Acetate. Pyruvate + Ubiquinone + H2O <=> Acetate + Ubiquinol + CO2 (R03145, EC 1.2.5.1). Catalysed by pyruvate dehydrogenase (quinone): K1J60_07495.
3-Sulfinylpyruvate <=> 3-Sulfino-L-alanine. 3-Sulfino-L-alanine + 2-Oxoglutarate <=> 3-Sulfinylpyruvate + L-Glutamate (R02619, EC 2.6.1.1). Catalysed by aspartate aminotransferase: K1J60_17470, K1J60_19080.
L-Cysteine + [Enzyme]-cysteine <=> [Enzyme]-S-sulfanylcysteine. [Enzyme]-cysteine + L-Cysteine <=> [Enzyme]-S-sulfanylcysteine + L-Alanine (R07460, EC 2.8.1.7). Catalysed by cysteine desulfurase: K1J60_06310, K1J60_13300, K1J60_32890.
3-Sulfino-L-alanine <=> Hypotaurine. 3-Sulfino-L-alanine <=> Hypotaurine + CO2 (R02466, EC 4.1.1.15). Catalysed by glutamate decarboxylase: K1J60_18820.
Taurine <=> L-Cysteate. L-Cysteate <=> Taurine + CO2 (R01682, EC 4.1.1.15). Catalysed by glutamate decarboxylase: K1J60_18820.
Taurine <=> Sulfoacetaldehyde. Taurine + 2-Oxoglutarate <=> Sulfoacetaldehyde + L-Glutamate (R01684, EC 2.6.1.55). Catalysed by taurine---2-oxoglutarate transaminase: K1J60_19575.
Mercaptopyruvate <=> L-Cysteine. L-Cysteine + 2-Oxoglutarate <=> Mercaptopyruvate + Glutamate (R00896, EC 2.6.1.1). Catalysed by aspartate aminotransferase: K1J60_17470, K1J60_19080.
Phosphoenolpyruvate <=> Pyruvate. Nucleoside triphosphate + Pyruvate <=> NDP + Phosphoenolpyruvate (R02320, EC 2.7.1.40). Catalysed by pyruvate kinase: pyk.
Phosphoenolpyruvate <=> Enolpyruvoyl-2-diphospho-5'-guanosine. Phosphoenolpyruvate + GTP <=> Enolpyruvoyl-2-diphospho-5'-guanosine + Diphosphate (R12646, EC 2.7.7.105). Catalysed by 2-phospho-L-lactate/phosphoenolpyruvate guanylyltransferase: cofC.
Enolpyruvoyl-2-diphospho-5'-guanosine <=> Dehydro coenzyme F420-0. Enolpyruvoyl-2-diphospho-5'-guanosine + 7,8-Didemethyl-8-hydroxy-5-deazariboflavin <=> GMP + Dehydro coenzyme F420-0 (R12648, EC 2.7.8.28). Catalysed by LPPG:FO 2-phospho-L-lactate transferase: cofD.
Dehydro coenzyme F420-0 <=> Coenzyme F420-0. Coenzyme F420-0 + FMN <=> Dehydro coenzyme F420-0 + Reduced FMN (R12720, EC 1.3.8.17). Catalysed by dehydro coenzyme F420 reductase / coenzyme F420-0:L-glutamate ligase / coenzyme F420-1:gamma-L-glutamate ligase: K1J60_26675.
Oxaloacetate <=> L-Aspartate. L-Aspartate + H2O + Oxygen <=> Oxaloacetate + Ammonia + Hydrogen peroxide (R00357, EC 1.4.3.16). Catalysed by L-aspartate oxidase: K1J60_18670.
2-Oxoglutarate <=> Succinyl-CoA. 2-Oxoglutarate + CoA + NAD+ <=> Succinyl-CoA + CO2 + NADH + H+ (R08549, EC 1.2.1.105). Catalysed by dihydrolipoyl dehydrogenase: lpdA; multifunctional 2-oxoglutarate metabolism enzyme: K1J60_14405.
D-Glutamate <=> D-Glutamine. D-Glutamine + H2O <=> D-Glutamate + Ammonia (R01579, EC 3.5.1.2). Catalysed by glutaminase: K1J60_41630; phosphoribosylformylglycinamidine synthase subunit PurQ / glutaminase: purQ.
(3S)-Citramalyl-CoA <=> (S)-2-Methylmalate. Succinyl-CoA + (S)-2-Methylmalate <=> Succinate + (3S)-Citramalyl-CoA (R03154, EC 2.8.3.22). Catalysed by itaconate CoA-transferase: K1J60_35640.
trans,trans-Farnesyl diphosphate <=> (1E,4S,5E,7R)-Germacra-1(10),5-dien-11-ol. trans,trans-Farnesyl diphosphate + H2O <=> (1E,4S,5E,7R)-Germacra-1(10),5-dien-11-ol + Diphosphate (R07647, EC 4.2.3.22). Catalysed by germacradienol/geosmin synthase: K1J60_10395.
5'-Methylthioadenosine <=> 5'-S-Methyl-5'-thioinosine. 5'-Methylthioadenosine + H2O <=> 5'-S-Methyl-5'-thioinosine + Ammonia (R09660, EC 3.5.4.31). Catalysed by 5-methylthioadenosine/S-adenosylhomocysteine deaminase: K1J60_11305, K1J60_33860, K1J60_35980.
2-Hydroxy-2,4-pentadienoate <=> 2-Hydroxy-6-oxonona-2,4-diene-1,9-dioate. 2-Hydroxy-2,4-pentadienoate + Succinate <=> 2-Hydroxy-6-oxonona-2,4-diene-1,9-dioate + H2O (R02603, EC 3.7.1.14). Catalysed by 2-hydroxy-6-oxonona-2,4-dienedioate hydrolase: K1J60_43920.
2-Methylpropanoyl-CoA <=> 2-Methylprop-2-enoyl-CoA. 2-Methylpropanoyl-CoA + Acceptor <=> 2-Methylprop-2-enoyl-CoA + Reduced acceptor (R02661, EC 1.3.8.5, 1.3.8.7). Catalysed by acyl-CoA dehydrogenase: K1J60_03720, K1J60_35805, K1J60_39055; short-chain 2-methylacyl-CoA dehydrogenase: K1J60_03490, K1J60_28035.
2-Methylprop-2-enoyl-CoA <=> (S)-3-Hydroxyisobutyryl-CoA. 2-Methylprop-2-enoyl-CoA + H2O <=> (S)-3-Hydroxyisobutyryl-CoA (R04224, EC 4.2.1.17). Catalysed by enoyl-CoA hydratase: K1J60_13585; 3-hydroxyacyl-CoA dehydrogenase / enoyl-CoA hydratase / 3-hydroxybutyryl-CoA epimerase: K1J60_05470.
(S)-3-Hydroxyisobutyrate <=> (S)-Methylmalonate semialdehyde. (S)-3-Hydroxyisobutyrate + NAD+ <=> (S)-Methylmalonate semialdehyde + NADH + H+ (R05066, EC 1.1.1.31). Catalysed by 3-hydroxyisobutyrate dehydrogenase: K1J60_22635.
(S)-Methylmalonate semialdehyde <=> Propanoyl-CoA. (S)-Methylmalonate semialdehyde + CoA + NAD+ <=> Propanoyl-CoA + CO2 + NADH + H+ (R00935, EC 1.2.1.27). Catalysed by malonate-semialdehyde dehydrogenase (acetylating) / methylmalonate-semialdehyde dehydrogenase: mmsA, K1J60_41260.
(S)-Methylmalonate semialdehyde <=> Methylmalonate. (S)-Methylmalonate semialdehyde + NAD+ + H2O <=> Methylmalonate + NADH + H+ (R03869, EC 1.2.1.3). Catalysed by aldehyde dehydrogenase (NAD+): K1J60_03335, K1J60_04620, K1J60_08945, K1J60_08995, K1J60_09485, K1J60_16125, K1J60_18840, K1J60_20525, K1J60_31850, K1J60_35710, K1J60_42475.
(S)-Methylmalonate semialdehyde <=> L-3-Aminoisobutanoate. L-3-Aminoisobutanoate + 2-Oxoglutarate <=> (S)-Methylmalonate semialdehyde + L-Glutamate (R04188, EC 2.6.1.22). Catalysed by 4-aminobutyrate aminotransferase / (S)-3-amino-2-methylpropionate transaminase / 5-aminovalerate transaminase: gabT.
2-Methylpropanoyl-CoA <=> [Dihydrolipoyllysine-residue (2-methylpropanoyl)transferase] S-(2-methylpropanoyl)dihydrolipoyllysine. 2-Methylpropanoyl-CoA + Enzyme N6-(dihydrolipoyl)lysine <=> CoA + [Dihydrolipoyllysine-residue (2-methylpropanoyl)transferase] S-(2-methylpropanoyl)dihydrolipoyllysine (R02662, EC 2.3.1.168). Catalysed by 2-oxoisovalerate dehydrogenase E2 component (dihydrolipoyl transacylase): K1J60_03090, K1J60_21610, K1J60_21680.
Phenylpyruvate <=> 2-Hydroxyphenylacetate. Phenylpyruvate + Oxygen <=> 2-Hydroxyphenylacetate + CO2 (R01372, EC 1.13.11.27). Catalysed by 4-hydroxyphenylpyruvate dioxygenase: hppD.
2-Phenylacetamide <=> Phenylacetic acid. 2-Phenylacetamide + H2O <=> Phenylacetic acid + Ammonia (R02540, EC 3.5.1.4). Catalysed by amidase: K1J60_03845, K1J60_39730, K1J60_41055.
Benzene-1,2,4-triol <=> 2-Maleylacetate. Benzene-1,2,4-triol + Oxygen <=> 2-Maleylacetate (R03891, EC 1.13.11.37). Catalysed by hydroxyquinol 1,2-dioxygenase: K1J60_04445, K1J60_04885.
